Cardiolipin Biosynthesis CL(16:1(9Z)/20:5(5Z,8Z,11Z,14Z,17Z)/18:4(6Z,9Z,12Z,15Z)/20:5(5Z,8Z,11Z,14Z,17Z)) (SMP0211244)

Organism: Homo sapiens
Category: Metabolite Pathway / Metabolic

Description:
Cardiolipin (CL) is an important component of the inner mitochondrial membrane where it constitutes about 20% of the total lipid composition. It is essential for the optimal function of numerous enzymes that are involved in mitochondrial energy metabolism (Wikipedia). Cardiolipin biosynthesis occurs mainly in the mitochondria, but there also exists an alternative synthesis route for CDP-diacylglycerol that takes place in the endoplasmic reticulum. This second route may supplement this pathway. All membrane-localized enzymes are coloured dark green in the image. First, dihydroxyacetone phosphate (or glycerone phosphate) from glycolysis is used by the cytosolic enzyme glycerol-3-phosphate dehydrogenase [NAD(+)] to synthesize sn-glycerol 3-phosphate. Second, the mitochondrial outer membrane enzyme glycerol-3-phosphate acyltransferase esterifies an acyl-group to the sn-1 position of sn-glycerol 3-phosphate to form 1-acyl-sn-glycerol 3-phosphate (lysophosphatidic acid or LPA). Third, the enzyme 1-acyl-sn-glycerol-3-phosphate acyltransferase converts LPA into phosphatidic acid (PA or 1,2-diacyl-sn-glycerol 3-phosphate) by esterifying an acyl-group to the sn-2 position of the glycerol backbone. PA is then transferred to the inner mitochondrial membrane to continue cardiolipin synthesis. Fourth, magnesium-dependent phosphatidate cytidylyltransferase catalyzes the conversion of PA into CDP-diacylglycerol. Fifth, CDP-diacylglycerol--glycerol-3-phosphate 3-phosphatidyltransferase synthesizes phosphatidylglycerophosphate (PGP). Sixth, phosphatidylglycerophosphatase and protein-tyrosine phosphatase dephosphorylates PGP to form phosphatidylglycerol (PG). Last, cardiolipin synthase catalyzes the synthesis of cardiolipin by transferring a phosphatidyl group from a second CDP-diacylglycerol to PG. It requires a divalent metal cation cofactor.

Proteins:
Glycerol-3-phosphate dehydrogenase [NAD(+)], cytoplasmic (GPD1, P21695); 1-Acyl-sn-glycerol-3-phosphate acyltransferase epsilon (AGPAT5, Q9NUQ2); Phosphatidate cytidylyltransferase 2 (CDS2, O95674); CDP-diacylglycerol--glycerol-3-phosphate 3-phosphatidyltransferase, mitochondrial (PGS1, Q32NB8); Phosphatidylglycerophosphatase and protein-tyrosine phosphatase 1 (PTPMT1, Q8WUK0); Cardiolipin synthase (CRLS1, Q9UJA2); Glycerol-3-phosphate acyltransferase

Genes in the diagram:
GPAM

Metabolites:
CDP-DG(16:1(9Z)/20:5(5Z,8Z,11Z,14Z,17Z)); Coenzyme A; Cytidine monophosphate; Cytidine triphosphate; Dihydroxyacetone phosphate; Eicosapentaenoyl-CoA; Glycerol 3-phosphate; Hydrogen Ion; LysoPA(16:1(9Z)/0:0); NAD; NADH; PA(16:1(9Z)/20:5(5Z,8Z,11Z,14Z,17Z)); PG(16:0/16:0); PGP(16:1(9Z)/20:5(5Z,8Z,11Z,14Z,17Z)); Phosphate; Pyrophosphate; Water

Reactions among these elements:
1. Dihydroxyacetone phosphate + NADH => Glycerol 3-phosphate + NAD; catalyst: Glycerol-3-phosphate dehydrogenase [NAD(+)], cytoplasmic (GPD1)
2. CDP-DG(16:1(9Z)/20:5(5Z,8Z,11Z,14Z,17Z)) + Glycerol 3-phosphate => PGP(16:1(9Z)/20:5(5Z,8Z,11Z,14Z,17Z)) + Cytidine monophosphate; catalyst: CDP-diacylglycerol--glycerol-3-phosphate 3-phosphatidyltransferase, mitochondrial
3. LysoPA(16:1(9Z)/0:0) + Eicosapentaenoyl-CoA => Coenzyme A + PA(16:1(9Z)/20:5(5Z,8Z,11Z,14Z,17Z)); catalyst: 1-Acyl-sn-glycerol-3-phosphate acyltransferase epsilon

References:
PMID 16678169, PMID 21173190, PMID 22409430, PMID 16460752, PMID 24549054, PMID 7772607, PMID 14702039, PMID 17974005